1262883.0 (lanl/friendlyNets), a genome-scale metabolic model of Eubacterium sp. CAG:192: subsystems with one or two reactions
The model file names no subsystems; reactions are grouped by the subsystem or pathway that their identifiers have in BiGG, VMH, KEGG or MetaCyc, so a group may be only a fragment of its pathway.

Benzoate degradation
1. (S)-3-Hydroxybutanoyl-CoA:NADP+ oxidoreductase (rxn01452_c0), EC 1.1.1.157
   NADP + (S)-3-Hydroxybutyryl-CoA <-> NADPH + Acetoacetyl-CoA + H+  (cytosol)
   Genes: CDB12943.1

S-adenosyl-L-methionine cycle I
1. S-ribosylhomocysteine lyase (rxn05958_c0), EC 4.4.1.21
   S-Ribosylhomocysteine -> Homocysteine + 4-5-dihydroxy-2-3-pentanedione  (cytosol)
   Genes: CDB13245.1

Pentose and glucuronate interconversions
1. UDP-glucose:NAD+ 6-oxidoreductase (rxn00211_c0), EC 1.1.1.22
   2 NAD + H2O + UDP-glucose <-> 2 NADH + UDPglucuronate + 3 H+  (cytosol)
   Genes: CDB12857.1

superpathway of (Kdo)2-lipid A biosynthesis
1. D-arabinose-5-phosphate aldose-ketose-isomerase (rxn01117_c0), EC 5.3.1.13
   D-Arabinose5-phosphate <-> D-Ribulose5-phosphate  (cytosol)
   Genes: CDB12992.1

(aminomethyl)phosphonate degradation
1. diphosphate phosphohydrolase (rxn00001_c0), EC 3.6.1.1
   H2O + PPi -> 2 Phosphate + H+  (cytosol)
   Genes: CDB13098.1

Taurine and hypotaurine metabolism
1. ATP:acetate phosphotransferase (rxn00225_c0), EC 2.7.2.1, 2.7.2.15
   ATP + Acetate <-> Acetylphosphate + ADP  (cytosol)
   Genes: CDB13712.1
2. acetyl-CoA:phosphate acetyltransferase (rxn00173_c0), EC 2.3.1.8
   Phosphate + Acetyl-CoA <-> CoA + Acetylphosphate  (cytosol)
   Genes: CDB13711.1

Fructose and mannose metabolism
1. ATP:D-fructose-1-phosphate 6-phosphotransferase (rxn01492_c0), EC 2.7.1.56
   ATP + D-fructose-1-phosphate -> ADP + H+ + D-fructose-1,6-bisphosphate  (cytosol)
   Genes: CDB13635.1
2. D-Fructose 1-phosphate D-glyceraldehyde-3-phosphate-lyase (rxn01870_c0), EC 4.1.2.13
   D-fructose-1-phosphate <-> D-Glyceraldehyde + Glycerone-phosphate  (cytosol)
   Genes: CDB13942.1

Fatty Acid Degradation
1. Acetyl-CoA:acetyl-CoA C-acetyltransferase (rxn00178_c0), EC 2.3.1.9
   2 Acetyl-CoA <-> CoA + Acetoacetyl-CoA  (cytosol)
   Genes: CDB12945.1 or CDB12945.1

L-lysine biosynthesis I
1. L-Aspartate-4-semialdehyde hydro-lyase (adding pyruvate and cyclizing) (rxn01644_c0), EC 4.2.1.52
   L-Aspartate4-semialdehyde + Pyruvate -> Dihydrodipicolinate + 2 H2O + H+  (cytosol)
   Genes: CDB13894.1

Nitrogen metabolism
1. ammonia:NAD+ oxidoreductase (rxn00109_c0), EC 1.7.1.10, 1.7.99.1
   H2O + NAD + NH3 <-> Hydroxylamine + NADH + 2 H+  (cytosol)
   Genes: CDB12428.1
2. carbamate hydro-lyase (rxn05064_c0), EC 3.5.1.110, 4.2.1.104
   Carbamate + 2 H+ -> CO2 + NH3  (cytosol)

Aminoacyl-tRNA biosynthesis
1. L-Proline:tRNA(Pro) ligase (AMP-forming) (rxn06445_c0), EC 6.1.1.15
   tRNA(Pro) + ATP + L-Proline -> L-Prolyl-tRNA(Pro) + PPi + AMP + 2 H+  (cytosol)
   Genes: CDB13479.1

rubber biosynthesis
1. Farnesyl diphosphate:Isopentenyl diphosphate farnesyl cistransferase (rxn03843_c0), EC 2.5.1.-
   Farnesyldiphosphate + Isopentenyldiphosphate -> trans,trans,cis-Geranylgeranyl diphosphate + PPi + H+  (cytosol)
   Genes: CDB12531.1

glycerol degradation V
1. Phosphoenolpyruvate:glycerone phosphotransferase (rxn00745_c0), EC 2.7.1.121
   Glycerone + Phosphoenolpyruvate <-> Pyruvate + Glycerone-phosphate  (cytosol)
   Genes: CDB13625.1

Glutathione metabolism
1. glutathione gamma-glutamylaminopeptidase (rxn00350_c0), EC 2.3.2.2, 3.4.19.13
   H2O + GSH -> L-Glutamate + Cys-Gly  (cytosol)
2. L-cysteinylglycine dipeptidase (rxn00650_c0), EC 3.4.11.1, 3.4.11.2, 3.4.11.23
   Cys-Gly + H2O <-> Glycine + L-Cysteine  (cytosol)
   Genes: CDB12671.1

ATP biosynthesis
1. F(1)-ATPase (rxn08173_c0), EC 3.6.3.14, 7.1.2.2
   ADP [cytosol] + Phosphate [cytosol] + 4 H+ [extracellular space] <-> H2O [cytosol] + ATP [cytosol] + 3 H+ [cytosol]
   Genes: CDB12915.1 or CDB12916.1 or (CDB12921.1 and CDB12920.1 and CDB12922.1)
2. coupling factors (F0, F1 and CF1) (rxn10042_c0), EC 3.6.3.14, 7.1.2.2
   ADP [cytosol] + Phosphate [cytosol] + 4 H+ [extracellular space] -> H2O [cytosol] + ATP [cytosol] + 3 H+ [cytosol]

D-Alanine metabolism
1. alanine racemase (rxn00283_c0), EC 5.1.1.1
   L-Alanine <-> D-Alanine  (cytosol)
   Genes: CDB13663.1
2. D-AlanineD-Alanine ligase (ADP-forming) (rxn00851_c0), EC 6.3.2.4
   ATP + 2 D-Alanine -> Ala-Ala + ADP + Phosphate + H+  (cytosol)
   Genes: CDB13401.1

superpathway of methylglyoxal degradation
1. D-lactate dehydrogenase (rxn08783_c0), EC 1.1.-.-, 1.1.2.4, 1.1.5.-
   D-Lactate + Ubiquinone-8 -> Pyruvate + Ubiquinol-8  (cytosol)
   Genes: CDB13112.1

ophiobolin F biosynthesis
1. geranylgeranyl-diphosphate:isopentenyl-diphosphate transtransferase (rxn05287_c0), EC 2.5.1.81
   Geranylgeranyl diphosphate + Isopentenyldiphosphate -> pendp + PPi + H+  (cytosol)
   Genes: CDB12982.1

Sulfur metabolism
1. adenosine 3',5'-bisphosphate,sulfite:oxidized-thioredoxin oxidoreductase (3'-phosphoadenosine-5'-phosphosulfate -forming) (rxn05239_c0), EC 1.8.4.8
   3-phosphoadenylylsulfate + trdrd -> Adenosine 3-5-bisphosphate + H+ + Sulfite + trdox  (cytosol)
   Genes: CDB13883.1

Glycerolipid metabolism
1. ATP:glycerol 3-phosphotransferase (rxn00615_c0), EC 2.7.1.30
   Glycerol + ATP -> ADP + H+ + Glycerol-3-phosphate  (cytosol)
   Genes: CDB12842.1

beta-Alanine metabolism
1. L-aspartate 1-carboxy-lyase (beta-alanine-forming) (rxn00346_c0), EC 4.1.1.11, 4.1.1.15
   L-Aspartate + H+ -> beta-Alanine + CO2  (cytosol)
   Genes: CDB13390.1
2. (R)-Pantoate:beta-alanine ligase (AMP-forming) (rxn01791_c0), EC 6.3.2.1
   ATP + beta-Alanine + Pantoate -> PPi + AMP + 2 H+ + PAN  (cytosol)
   Genes: CDB13389.1

long-chain fatty acid activation
1. acyl-coenzyme A ligase (rxn09449_c0), EC 6.2.1.3
   ATP + CoA + ocdca -> strcoa + PPi + AMP + H+  (cytosol)
   Genes: CDB13972.1
2. acyl-coenzyme A ligase (rxn05736_c0), EC 6.2.1.3
   ATP + CoA + Myristic acid -> PPi + AMP + H+ + Myristoyl-CoA  (cytosol)
   Genes: CDB13972.1

Lipopolysaccharide biosynthesis
1. (R)-3-Hydroxytetradecanoly-[acyl-carrier-protein]:UDP-N-acetyl-glucosamine 3-O-(3-hydroxytetradecanoyl)transferase (rxn06729_c0), EC 2.3.1.129
   UDP-N-acetylglucosamine + H+ + HMA -> UDP-3-O-(beta-hydroxymyristoyl)-N-acetylglucosamine + ACP  (cytosol)
   Genes: CDB13716.1 or CDB12753.1

9-decynoate biosynthesis
1. acyl-[acyl-carrier-protein] synthetase  (n-C10:0) (rxn08021_c0), EC 6.2.1.20
   Decanoate + ATP + ACP -> PPi + AMP + H+ + Decanoyl-ACP  (cytosol)
   Genes: CDB13716.1 or CDB12753.1

sedoheptulose bisphosphate bypass
1. ATP:Sedoheptulose 7-phosphate 1-phosphotransferase (rxn01343_c0), EC 2.7.1.11
   ATP + Sedoheptulose7-phosphate -> ADP + H+ + Sedoheptulose 1,7-bisphosphate  (cytosol)
   Genes: CDB13409.1 or CDB12965.1

Phenylalanine metabolism
1. L-Phenylalanine:2-oxoglutarate aminotransferase (rxn00493_c0), EC 2.6.1.1, 2.6.1.5, 2.6.1.57
   2-Oxoglutarate + L-Phenylalanine <-> L-Glutamate + Phenylpyruvate  (cytosol)
   Genes: CDB13590.1 or CDB13955.1 or CDB13590.1 or CDB13451.1

thiamine diphosphate biosynthesis I (E. coli)
1. thiamin phosphate synthase (rxn23043_c0), EC 2.5.1.3
   (2R,5Z)-4-methyl-5-[2-(phosphonatooxy)ethylidene]-2,5-dihydro-1,3-thiazole-2-carboxylate + 2 H+ + 4-Amino-2-methyl-5-diphosphomethylpyrimidine -> CO2 + PPi + Thiamine phosphate  (cytosol)
   Genes: CDB12555.1

methylerythritol phosphate pathway I
1. rxn43581_c0, EC 1.17.7.3
   Oxidized-flavodoxins + H2O + 1-Hydroxy-2-methyl-2-butenyl 4-diphosphate <-> Reduced-flavodoxins + 2 H+ + 2-C-methyl-D-erythritol2-4-cyclodiphosphate  (cytosol)
   Genes: CDB12527.1

glycogen degradation I
1. maltodextrin phosphorylase (rxn26127_c0), EC 2.4.1.1
   Phosphate + Maltotetraose -> Glucose-1-phosphate + Amylotriose  (cytosol)
   Genes: CDB13657.1

Lysine degradation
1. 6-Amino-2-oxohexanoate cyclation (rxn02916_c0)
   2-Oxo-6-aminocaproate -> delta1-Piperideine-2-carboxylate + H2O + H+  (cytosol)

Tryptophan metabolism
1. rxn02989 (rxn02989_c0)
   2-Amino-3-carboxymuconate semialdehyde -> H2O + Quinolinate  (cytosol)

L-lysine degradation VII
1. RXN-8243 (rxn24718_c0)
   H2O2 + 2-Oxo-6-aminocaproate -> 5-Aminopentanoate + H2O + CO2  (cytosol)

poly(ribitol phosphate) wall teichoic acid biosynthesis I (B. subtilis)
1. UDP-N-acetyl-D-mannosamine:N-acetyl-beta-D-glucosaminyldiphosphoundecaprenol beta-1,4-N-acetylmannosaminyltransferase (rxn03852_c0), EC 2.4.1.187
   UDP-N-acetyl-D-mannosamine + Undecaprenyl diphospho N-acetyl-glucosamine -> UDP + N-Acetyl-beta-D-mannosaminyl-1,4-N-acetyl-D- glucosaminyldiphosphoundecaprenol  (cytosol)

Synthesis and degradation of ketone bodies
1. succinyl-CoA:acetoacetate CoA-transferase (rxn00290_c0), EC 2.8.3.5
   Succinate + Acetoacetyl-CoA -> Succinyl-CoA + Acetoacetate  (cytosol)

enterobacterial common antigen biosynthesis
1. UDP-N-acetyl-D-glucosamine:undecaprenyl-phosphate N-acetyl-D-glucosamine phosphotransferase (rxn08040_c0), EC 2.7.8.33
   UDP-N-acetylglucosamine + Undecaprenylphosphate -> UMP + Undecaprenyl diphospho N-acetyl-glucosamine  (cytosol)

trehalose biosynthesis I
1. UDPglucose:D-glucose-6-phosphate 1-alpha-D-glucosyltransferase (rxn00605_c0), EC 2.4.1.15
   UDP + Trehalose 6-phosphate -> UDP-glucose + D-glucose-6-phosphate  (cytosol)

Tyrosine metabolism
1. L-tyrosine:pyruvate aminotransferase (rxn16114_c0), EC 2.6.1.58
   Pyruvate + L-Tyrosine -> L-Alanine + p-hydroxyphenylpyruvate  (cytosol)

mixed acid fermentation
1. phosphate:oxaloacetate carboxy-lyase (phosphorylating) (rxn20508_c0), EC 4.1.1.31
   Phosphate + Oxaloacetate -> Phosphoenolpyruvate + H2CO3  (cytosol)